Organism: Mus musculus
Category: Metabolic

Reactions and transport
1. NADH + Dihydroxyacetone phosphate + Hydrogen Ion => NAD + Glycerol 3-phosphate; enzyme: Glycerol-3-phosphate dehydrogenase [NAD(+)], cytoplasmic (Gpd1)
2. alpha-Linolenoyl-CoA + Glycerol 3-phosphate => Coenzyme A + LPA(18:3(9Z,12Z,15Z)/0:0); enzyme: Glycerol-3-phosphate acyltransferase 1, mitochondrial (Gpam)
3. Transport: LPA(18:3(9Z,12Z,15Z)/0:0) [Mitochondrial Outer Membrane] => LPA(18:3(9Z,12Z,15Z)/0:0) [Endoplasmic Reticulum Membrane]
4. Docosanoyl-CoA + LPA(18:3(9Z,12Z,15Z)/0:0) => Coenzyme A + PA(18:3(9Z,12Z,15Z)/22:0); enzyme: 1-acyl-sn-glycerol-3-phosphate acyltransferase beta (Agpat2)
5. Water + PA(18:3(9Z,12Z,15Z)/22:0) => DG(18:3(9Z,12Z,15Z)/22:0/0:0) + Phosphate; enzyme: Phosphatidate phosphatase LPIN1 (Lpin1)
6. Docosahexaenoyl-CoA + DG(18:3(9Z,12Z,15Z)/22:0/0:0) => Coenzyme A + TG(18:3(9Z,12Z,15Z)/22:0/22:6(4Z,7Z,10Z,13Z,16Z,19Z)); enzyme: Diacylglycerol O-acyltransferase 1 (Dgat1)

Linked pathways
Glycolysis via Dihydroxyacetone phosphate

Proteins
Diacylglycerol O-acyltransferase 1 (Dgat1, Q9Z2A7); Glycerol-3-phosphate acyltransferase 1, mitochondrial (Gpam, Q61586); Phosphatidate phosphatase LPIN1 (Lpin1, Q91ZP3); 1-acyl-sn-glycerol-3-phosphate acyltransferase beta (Agpat2, Q8K3K7); Glycerol-3-phosphate dehydrogenase [NAD(+)], cytoplasmic (Gpd1, P13707)

Metabolites
Coenzyme A; DG(18:3(9Z,12Z,15Z)/22:0/0:0); Dihydroxyacetone phosphate; Docosahexaenoyl-CoA; Docosanoyl-CoA; Glycerol 3-phosphate; Hydrogen Ion; LPA(18:3(9Z,12Z,15Z)/0:0); NAD; NADH; PA(18:3(9Z,12Z,15Z)/22:0); Phosphate; TG(18:3(9Z,12Z,15Z)/22:0/22:6(4Z,7Z,10Z,13Z,16Z,19Z)); Water; alpha-Linolenoyl-CoA

Summary
A triglyceride (TG, triacylglycerol, TAG, or triacylglyceride) is an ester derived from glycerol and three fatty acids. Triglycerides are the main constituents of body fat in humans and other animals, as well as vegetable fat. They are also present in the blood to enable the bidirectional transference of adipose fat and blood glucose from the liver, and are a major component of human skin oils (Wikipedia). De novo biosynthesis of triglycerides is also known as the phosphatidic acid pathway, and it is mainly associated with the liver and adipose tissue. All membrane-localized enzymes are coloured dark green in the image. First, dihydroxyacetone phosphate (or glycerone phosphate) from glycolysis is used by the cytosolic enzyme glycerol-3-phosphate dehydrogenase [NAD(+)] to synthesize sn-glycerol 3-phosphate. Second, the mitochondrial outer membrane enzyme glycerol-3-phosphate acyltransferase esterifies an acyl-group to the sn-1 position of sn-glycerol 3-phosphate to form 1-acyl-sn-glycerol 3-phosphate (lysophosphatidic acid or LPA). The next three steps are localized to the endoplasmic reticulum membrane. The enzyme 1-acyl-sn-glycerol-3-phosphate acyltransferase converts LPA into phosphatidic acid (1,2-diacyl-sn-glycerol 3-phosphate) by esterifying an acyl-group to the sn-2 position of the glycerol backbone. Next, magnesium-dependent phosphatidate phosphatase catalyzes the conversion of phosphatidic acid into diacylglycerol. Last, the enzyme diacylglycerol O-acyltransferase synthesizes triacylglycerol from diacylglycerol and a fatty acyl-CoA.

Pathway: De Novo Triacylglycerol Biosynthesis TG(18:3(9Z,12Z,15Z)/22:0/22:6(4Z,7Z,10Z,13Z,16Z,19Z)) (SMP0067224, PW068234)